One subsystem of 479117.4 (emmamglass/ProbioticsAndWomensHealth), a genome-scale metabolic model of Brevibacterium ravenspurgense: 12 reactions and 14 genes.
The model file names no subsystems; reactions are grouped by the subsystem or pathway that their identifiers have in BiGG, VMH, KEGG or MetaCyc, so a group may be only a fragment of its pathway.
Gene identifiers with a prefix, such as bln:Blon_1859, appear to be sequence matches in KEGG and can belong to other species.

- 2-amino-4-oxo-4,7-dihydro-3H-pyrrolo[2,3-d]pyrimidine-5-carboxylate + ATP + NH3 => 7-Cyano-7-deazaguanine + H2O + ADP + Phosphate + H+ in the cytosol. 7-carboxy-7-carbaguanine:ammonia ligase (ADP-forming) (EC 6.3.4.20), encoded by bln:Blon_1859.
- H2O + GTP => Formamidopyrimidine nucleoside triphosphate + H+ in the cytosol. Gtp 8,9-Hydrolase (EC 3.5.4.16), encoded by blut:EW640_13750 or str:Sterm_2941.
- H2O + Formamidopyrimidine nucleoside triphosphate <=> 2,5-Diaminopyrimidine nucleoside triphosphate + Formate + H+ in the cytosol. Formamidopyrimidine Nucleoside Triphosphate Amidohydrolase (EC 3.5.4.16), encoded by blut:EW640_13750 or str:Sterm_2941.
- 2,5-Diaminopyrimidine nucleoside triphosphate <=> 2,5-Diamino-6-(5'-triphosphoryl-3',4'-trihydroxy-2'-oxopentyl)- amino-4-oxopyrimidine in the cytosol. 2,5-Diaminopyrimidine Nucleoside Triphosphate Mutase (EC 3.5.4.16), encoded by blut:EW640_13750 or str:Sterm_2941.
- 2,5-Diamino-6-(5'-triphosphoryl-3',4'-trihydroxy-2'-oxopentyl)- amino-4-oxopyrimidine => H2O + 7,8-Dihydroneopterin 3'-triphosphate in the cytosol. 2-Amino-4-Hydroxy-6-(Erythro-1,2,3-Trihydroxypropyl) Dihydropteridine Triphosphate Hydrolase (EC 3.5.4.16), encoded by blut:EW640_13750 or str:Sterm_2941.
- 7,8-Dihydroneopterin 3'-triphosphate + 3 H2O => Dihydroneopterin + 3 Phosphate + 2 H+ in the cytosol. 2-Amino-4-Hydroxy-6-(Erythro-1,2,3-Trihydroxypropyl) Dihydropteridine Triphosphate Phosphohydrolase (Alkaline Optimum) (EC 3.1.3.1), encoded by bme:BMEII0655 or llm:llmg_1854 or aul:DCC27_010360.
- Dihydroneopterin <=> Glycolaldehyde + 6-hydroxymethyl dihydropterin in the cytosol. Dihydroneopterin Aldolase (EC 4.1.2.25), encoded by bri:FDF13_00980 or xya:ET471_03330.
- 6-hydroxymethyl dihydropterin + ATP <=> 2-Amino-4-hydroxy-6-hydroxymethyl-7-8-dihydropteridinediphosphate + AMP + 2 H+ in the cytosol. 2-amino-4-hydroxy-6-hydroxymethyldihydropteridine diphosphokinase (EC 2.7.6.3), encoded by bri:FDF13_00980 or xya:ET471_03330.
- ABEE + 2-Amino-4-hydroxy-6-hydroxymethyl-7-8-dihydropteridinediphosphate => PPi + Dihydropteroate in the cytosol. (2-amino-4-hydroxy-7,8-dihydropteridin-6-yl)methyl-diphosphate:4-aminobenzoate 2-amino-4-hydroxydihydropteridine-6-methenyltransferase (EC 2.5.1.15), encoded by bri:FDF13_00985 or bly:A2T55_07890.
- Dihydropteroate + ATP + L-Glutamate => Dihydrofolate + ADP + Phosphate + H+ in the cytosol. 7,8-dihydrofolate synthetase (EC 6.3.2.12, 6.3.2.17), encoded by djj:COP05_03600 or bri:FDF13_09650.
- ABEE + 6-hydroxymethyl dihydropterin <=> H2O + Dihydropteroate in the cytosol. 2-Amino-4-hydroxy-6-hydroxymethyl-7,8-dihydropteridine:4- (EC 2.5.1.15), encoded by bri:FDF13_00985 or bly:A2T55_07890.
- L-Glutamine + Chorismate <=> ADC + L-Glutamate in the cytosol. Aminodeoxychorismate Synthase (EC 2.6.1.85), encoded by blut:EW640_10835 or rha:RHA1_ro06665.

Subsystem: Folate biosynthesis